Phenylalanine metabolism in Yokenella regensburgei ATCC 49455
Subsystem of EMBL GEMs Yokenella regensburgei ATCC 49455, a genome-scale metabolic model of Yokenella regensburgei ATCC 49455. It holds 3 reactions and 6 genes.
The model file names no subsystems; reactions are grouped by the subsystem or pathway that their identifiers have in BiGG, VMH, KEGG or MetaCyc, so a group may be only a fragment of its pathway.

- H2 + O2 + Phenylacetyl-CoA => 1,2-Dihydroxy-1,2-dihydrophenylacetyl-CoA in the cytosol. Phenylacetyl-CoA oxygenase/reductase, encoded by WP_006819818.1 and paaB [WP_006819819_1] and paaC [WP_006819820_1] and paaD [WP_006819821_1] and WP_038257720.1.
- H+ + L-Phenylalanine => CO2 + Phenethylamine in the cytosol. L-Phenylalanine carboxy-lyase (EC 4.1.1.53), no gene assigned.
- H2O + O2 + Phenethylamine => Hydrogen peroxide + Ammonium + Phenylacetaldehyde in the cytosol. Phenethylamine oxidase (EC 1.4.3.6), encoded by WP_038257724.1.